De Novo Triacylglycerol Biosynthesis TG(14:0/20:2(11Z,14Z)/18:2(9Z,12Z)) (SMP0032445, PW033344)

Organism: Homo sapiens
Category: Metabolite Pathway / Metabolic

Description
A triglyceride (TG, triacylglycerol, TAG, or triacylglyceride) is an ester derived from glycerol and three fatty acids. Triglycerides are the main constituents of body fat in humans and other animals, as well as vegetable fat. They are also present in the blood to enable the bidirectional transference of adipose fat and blood glucose from the liver, and are a major component of human skin oils. (Wikipedia) De novo biosynthesis of triglycerides is also known as the phosphatidic acid pathway, and it is mainly associated with the liver and adipose tissue. All membrane-localized enzymes are coloured dark green in the image. First, dihydroxyacetone phosphate (or glycerone phosphate) from glycolysis is used by the cytosolic enzyme glycerol-3-phosphate dehydrogenase [NAD(+)] to synthesize sn-glycerol 3-phosphate. Second, the mitochondrial outer membrane enzyme glycerol-3-phosphate acyltransferase esterifies an acyl-group to the sn-1 position of sn-glycerol 3-phosphate to form 1-acyl-sn-glycerol 3-phosphate (lysophosphatidic acid or LPA). The next three steps are localized to the endoplasmic reticulum membrane. The enzyme 1-acyl-sn-glycerol-3-phosphate acyltransferase converts LPA into phosphatidic acid (1,2-diacyl-sn-glycerol 3-phosphate) by esterifying an acyl-group to the sn-2 position of the glycerol backbone. Next, magnesium-dependent phosphatidate phosphatase catalyzes the conversion of phosphatidic acid into diacylglycerol. Last, the enzyme diacylglycerol O-acyltransferase synthesizes triacylglycerol from diacylglycerol and a fatty acyl-CoA.

Reactions
1. NADH + Dihydroxyacetone phosphate + Hydrogen Ion => NAD + Glycerol 3-phosphate; enzyme: Glycerol-3-phosphate dehydrogenase [NAD(+)], cytoplasmic (GPD1)
2. Tetradecanoyl-CoA + Glycerol 3-phosphate => Coenzyme A + LPA(14:0/0:0); enzyme: Glycerol-3-phosphate acyltransferase 1, mitochondrial (GPAM)
3. LPA(14:0/0:0) + Eicosadienoyl-CoA => Coenzyme A + PA(14:0/20:2(11Z,14Z)); enzyme: 1-acyl-sn-glycerol-3-phosphate acyltransferase alpha (AGPAT1)
4. Water + PA(14:0/20:2(11Z,14Z)) => DG(14:0/20:2(11Z,14Z)/0:0) + Phosphate; enzyme: Phosphatidate phosphatase LPIN1 (LPIN1)
5. Linoleoyl-CoA + DG(14:0/20:2(11Z,14Z)/0:0) => Coenzyme A + TG(14:0/20:2(11Z,14Z)/18:2(9Z,12Z)); enzyme: Diacylglycerol O-acyltransferase 1 (DGAT1)

Linked pathways
Glycolysis via Dihydroxyacetone phosphate

Proteins
Glycerol-3-phosphate acyltransferase 1, mitochondrial (GPAM, Q9HCL2); Glycerol-3-phosphate dehydrogenase [NAD(+)], cytoplasmic (GPD1, P21695); 1-acyl-sn-glycerol-3-phosphate acyltransferase alpha (AGPAT1, Q99943); Diacylglycerol O-acyltransferase 1 (DGAT1, O75907); Phosphatidate phosphatase LPIN1 (LPIN1, Q14693)

Metabolites
Coenzyme A; DG(14:0/20:2(11Z,14Z)/0:0); Dihydroxyacetone phosphate; Eicosadienoyl-CoA; Glycerol 3-phosphate; Hydrogen Ion; LPA(14:0/0:0); Linoleoyl-CoA; NAD; NADH; PA(14:0/20:2(11Z,14Z)); Phosphate; TG(14:0/20:2(11Z,14Z)/18:2(9Z,12Z)); Tetradecanoyl-CoA; Water

References
PMID 18238778, PMID 21873652, PMID 16214399, PMID 8944226, PMID 24549054, PMID 7772607, PMID 14702039, PMID 17974005